One subsystem of Alcanivorax-pacificus (paromita98/RECONSTRUCTION-OF-GENOME-SCALE-METABOLIC-MODEL), a genome-scale metabolic model of Isoalcanivorax pacificus: 6 reactions and 6 genes.

- UDP-N-acetylglucosamine + HMA → UDP-3-O-(beta-hydroxymyristoyl)-N-acetylglucosamine + ACP in the cytosol. (R)-3-Hydroxytetradecanoly-[acyl-carrier-protein]:UDP-N-acetyl-glucosamine 3-O-(3-hydroxytetradecanoyl)transferase (EC 2.3.1.129), encoded by NZ_CP004387_1_2735761_2734994. KEGG R04567; MetaNetX MNXR105028.
- H2O + UDP-3-O-(beta-hydroxymyristoyl)-N-acetylglucosamine ⇌ Acetate + UDP-3-O-(beta-hydroxymyristoyl)-D-glucosamine in the cytosol. UDP-3-O-[(3R)-3-hydroxymyristoyl]-N-acetylglucosamine amidohydrolase (EC 3.5.1.108), encoded by NZ_CP004387_1_1030826_1031731. KEGG R04587; MetaNetX MNXR105110.
- UDP-3-O-(beta-hydroxymyristoyl)-D-glucosamine + HMA → H+ + UDP-2,3-bis(3-hydroxytetradecanoyl)glucosamine + ACP in the cytosol. (3R)-3-hydroxymyristoyl-[acyl-carrier protein]:UDP-3-O-[(3R)-3-hydroxymyristoyl]-alpha-D-glucosamine N-acetyltransferase (EC 2.3.1.191), encoded by NZ_CP004387_1_2737496_2736492. KEGG R04550; MetaNetX MNXR105007.
- H2O + UDP-2,3-bis(3-hydroxytetradecanoyl)glucosamine → 2 H+ + UMP + Lipid X in the cytosol. UDP-2,3-bis[(3R)-3-hydroxymyristoyl]-alpha-D-glucosamine 2,3-bis[(3R)-3-hydroxymyristoyl]-beta-D-glucosaminyl 1-phosphate phosphohydrolase (EC 3.6.1.54), encoded by NZ_CP004387_1_2202507_2203241. KEGG R04549; MetaNetX MNXR105170.
- UDP-2,3-bis(3-hydroxytetradecanoyl)glucosamine + Lipid X ⇌ UDP + Lipid A disaccharide in the cytosol. UDP-2,3-bis(3-hydroxytetradecanoyl)glucosamine:2,3-bis-(3-hydroxytetradecanoyl)-alpha-D-glucosaminyl-1-phosphate 2,3-bis(3-hydroxytetradecanoyl)-glucosaminyltransferase (EC 2.4.1.182), encoded by NZ_CP004387_1_2734985_2733843. KEGG R04606; MetaNetX MNXR101119.
- ATP + Lipid A disaccharide → H+ + ADP + Lipid IV(A) in the cytosol. ATP:2,3,2',3'-tetrakis(3-hydroxytetradecanoyl)-D-glucosaminyl-beta-D-1,6-glucosaminyl-alpha-phosphate 4-O'-phosphotransferase (EC 2.7.1.130), encoded by NZ_CP004387_1_2216830_2216066. KEGG R04657; MetaNetX MNXR104762.

Subsystem: lipid IVA biosynthesis (P. gingivalis)